Transport of unknown mechanism in an organism or community that the file does not name
Subsystem of P1_F12 (Mvgnu/glyclact), a genome-scale metabolic model of an organism or community that the file does not name. It holds 6 reactions and 1 gene.
The model file names no subsystems; reactions are grouped by the subsystem or pathway that their identifiers have in BiGG, VMH, KEGG or MetaCyc, so a group may be only a fragment of its pathway.

1. Release of biotin across the basolatral membrane (BTNTe)
   Biotin [cytosol] <-> Biotin [extracellular space]
   Genes: BPNFEDHH_01476
   Rhea 28458, 28459; MetaNetX MNXR96333

2. DH23t
   2,3-Dihydroxybenzoate [cytosol] + H+ [cytosol] -> 2,3-dihydroxybenzoate [extracellular space]

Boundary reactions, cytosol, both ways: 4-Aminobenzoate.

Boundary reactions, extracellular space, leaves the system: Acetamide.

Boundary reactions, extracellular space, both ways: Fumarate; (R)-Pantothenate.